One subsystem of Lactobacillus sp. UMNPBX4 (Tjmoutinho/Lactobacillus), a genome-scale metabolic model of Lactobacillus sp. UMNPBX4: 13 reactions and 15 genes.
The model file names no subsystems; reactions are grouped by the subsystem or pathway that their identifiers have in BiGG, VMH, KEGG or MetaCyc, so a group may be only a fragment of its pathway.

1. UTP:D-Tagatose 6-phosphate 1-phosphotransferase, EC 2.7.1.11
   UTP + D-Tagatose 6-phosphate ⇌ UDP + H+ + D-Tagatose 1,6-biphosphate  (cytosol)
   Genes: 2042043_._3_._peg_._226 or 2042043_._3_._peg_._227

2. CTP:D-Tagatose 6-phosphate 1-phosphotransferase, EC 2.7.1.11
   CTP + D-Tagatose 6-phosphate ⇌ H+ + CDP + D-Tagatose 1,6-biphosphate  (cytosol)
   Genes: 2042043_._3_._peg_._226 or 2042043_._3_._peg_._227

3. ATP:D-tagatose-6-phosphate 1-phosphotransferase, EC 2.7.1.11, 2.7.1.144, 2.7.1.56
   ATP + D-Tagatose 6-phosphate ⇌ ADP + H+ + D-Tagatose 1,6-biphosphate  (cytosol)
   Genes: 2042043_._3_._peg_._1027 or 2042043_._3_._peg_._962 or (2042043_._3_._peg_._226 or 2042043_._3_._peg_._227) or 2042043_._3_._peg_._1861

4. ITP:D-Tagatose 6-phosphate 1-phosphotransferase, EC 2.7.1.11
   ITP + D-Tagatose 6-phosphate ⇌ H+ + IDP + D-Tagatose 1,6-biphosphate  (cytosol)
   Genes: 2042043_._3_._peg_._226 or 2042043_._3_._peg_._227

5. UDPglucose 4-epimerase, EC 5.1.3.2
   UDP-glucose ⇌ UDP-galactose  (cytosol)
   Genes: 2042043_._3_._peg_._1868

6. UDP-D-galactopyranose furanomutase, EC 5.4.99.9
   UDP-galactose ⇌ UDP-D-galacto-1,4-furanose  (cytosol)
   Genes: 2042043_._3_._peg_._876

7. UTP:alpha-D-galactose-1-phosphate uridylyltransferase, EC 2.7.7.10
   UTP + D-Galactose 1-phosphate ⇌ PPi + UDP-galactose  (cytosol)
   Genes: 2042043_._3_._peg_._1121 or 2042043_._3_._peg_._1860 or 2042043_._3_._peg_._281

8. a-galactosidase (stachyose), EC 3.2.1.22
   H2O + Stachyose → Galactose + Melitose  (cytosol)
   Genes: 2042043_._3_._peg_._1826 or 2042043_._3_._peg_._1855 or 2042043_._3_._peg_._1870 or 2042043_._3_._peg_._1871

9. melibiose galactohydrolase, EC 3.2.1.22
   H2O + Melibiose ⇌ D-Glucose + Galactose  (cytosol)
   Genes: 2042043_._3_._peg_._1826 or 2042043_._3_._peg_._1855 or 2042043_._3_._peg_._1870 or 2042043_._3_._peg_._1871

10. ATP:D-galactose 1-phosphotransferase, EC 2.7.1.6
   ATP + Galactose ⇌ ADP + H+ + D-Galactose 1-phosphate  (cytosol)
   Genes: 2042043_._3_._peg_._1861

11. Raffinose galactohydrolase, EC 3.2.1.22
   H2O + Melitose → Sucrose + Galactose  (cytosol)
   Genes: 2042043_._3_._peg_._1826 or 2042043_._3_._peg_._1855 or 2042043_._3_._peg_._1870 or 2042043_._3_._peg_._1871

12. sucrose glucohydrolase, EC 3.2.1.10, 3.2.1.20, 3.2.1.48
   H2O + Sucrose → D-Glucose + D-Fructose  (cytosol)
   Genes: 2042043_._3_._peg_._1054

13. rxn03838, EC 3.2.1.22
   H2O + Manninotriose → Galactose + Melibiose  (cytosol)
   Genes: 2042043_._3_._peg_._1826 or 2042043_._3_._peg_._1855 or 2042043_._3_._peg_._1870 or 2042043_._3_._peg_._1871

Subsystem: Galactose metabolism